One subsystem of Alcanivorax-pacificus (paromita98/RECONSTRUCTION-OF-GENOME-SCALE-METABOLIC-MODEL), a genome-scale metabolic model of Isoalcanivorax pacificus: 29 reactions and 2 genes.

reaction | equation | compartment | EC | gene rule | PMID
Succinyl-CoA:acetyl-CoA C-acyltransferase | CoA + 3-Oxoadipyl-CoA -> Acetyl-CoA + Succinyl-CoA | cytosol | 2.3.1.16 | - | -
acetyl-CoA:propanoyl-CoA 2-C-acetyltransferase | Acetyl-CoA + Propionyl-CoA <-> CoA + 2-Methylacetoacetyl-CoA | cytosol | 2.3.1.16 | - | -
butanoyl-CoA:acetyl-CoA C-butanoyltransferase | Acetyl-CoA + Butyryl-CoA <-> CoA + 3-Oxohexanoyl-CoA | cytosol | 2.3.1.16 | - | -
(3R)-3-Hydroxyacyl-CoA:NADP+ oxidoreductase | H+ + NADPH + 3-Oxohexanoyl-CoA <-> NADP + (R)-Hydroxyhexanoyl-CoA | cytosol | 1.1.1.36 | NZ_CP004387_1_2462977_2460977 or NZ_CP004387_1_2848754_2850901 | -
Octanoyl-CoA:acetyl-CoA C-acyltransferase | Acetyl-CoA + Octanoyl-CoA <-> CoA + 3-Oxodecanoyl-CoA | cytosol | 2.3.1.16 | - | -
(3R)-3-Hydroxyacyl-CoA:NADP+ oxidoreductase | H+ + NADPH + 3-Oxodecanoyl-CoA <-> NADP + (R)-Hydroxydecanoyl-CoA | cytosol | 1.1.1.36 | NZ_CP004387_1_2462977_2460977 or NZ_CP004387_1_2848754_2850901 | -
myristoyl-CoA:acetylCoA C-myristoyltransferase | Acetyl-CoA + Myristoyl-CoA <-> CoA + 3-Oxopalmitoyl-CoA | cytosol | 2.3.1.16 | - | -
Decanoyl-CoA:acetyl-CoA C-acyltransferase | Acetyl-CoA + Decanoyl-CoA <-> CoA + 3-Oxododecanoyl-CoA | cytosol | 2.3.1.16 | - | -
(R)-Hydroxyacyl-CoA:NADP oxidoreductase | H+ + NADPH + 3-Oxododecanoyl-CoA <-> NADP + (R)-3-Hydroxydodecanoyl-CoA | cytosol | 1.1.1.36 | NZ_CP004387_1_2462977_2460977 or NZ_CP004387_1_2848754_2850901 | -
Hexanoyl-CoA:acetyl-CoA C-acyltransferase | Acetyl-CoA + Hexanoyl-CoA <-> CoA + 3-Oxooctanoyl-CoA | cytosol | 2.3.1.16 | - | -
(3R)-3-Hydroxyacyl-CoA:NADP+ oxidoreductase | H+ + NADPH + 3-Oxooctanoyl-CoA <-> NADP + (R)-Hydroxyoctanoyl-CoA | cytosol | 1.1.1.36 | NZ_CP004387_1_2462977_2460977 or NZ_CP004387_1_2848754_2850901 | -
rxn03796 | CoA + Benzoyl acetyl-CoA <-> H+ + Acetyl-CoA + Benzoyl-CoA | cytosol | 2.3.1.16 | - | -
Acyl-CoA:acetyl-CoA C-acyltransferase | Acetyl-CoA + Acyl-CoA <-> CoA + 3-Oxoacyl-CoA | cytosol | 2.3.1.16 | - | -
(3R)-3-Hydroxyacyl-CoA:NADP+ oxidoreductase | NADP + (R)-3-Hydroxyacyl-CoA <-> H+ + NADPH + 3-Oxoacyl-CoA | cytosol | 1.1.1.36 | NZ_CP004387_1_2462977_2460977 or NZ_CP004387_1_2848754_2850901 | -
Lauroyl-CoA:acetyl-CoA C-acyltransferase | Acetyl-CoA + Lauroyl-CoA <-> CoA + 3-Oxotetradecanoyl-CoA | cytosol | 2.3.1.16 | - | -
(3R)-3-Hydroxyacyl-CoA:NADP+ oxidoreductase | H+ + NADPH + 3-Oxotetradecanoyl-CoA <-> NADP + (R)-3-hydroxytetradecanoyl-coa | cytosol | 1.1.1.36 | NZ_CP004387_1_2462977_2460977 or NZ_CP004387_1_2848754_2850901 | -
rxn07681 | Acetyl-CoA + OPC6-CoA <-> CoA + 3-Oxo-OPC8-CoA | cytosol | 2.3.1.16 | - | -
rxn07685 | Acetyl-CoA + OPC4-CoA <-> CoA + 3-Oxo-OPC6-CoA | cytosol | 2.3.1.16 | - | -
rxn07689 | Acetyl-CoA + (+)-7-Isojasmonic acid CoA <-> CoA + 3-Oxo-OPC4-CoA | cytosol | 2.3.1.16 | - | -
rxn07727 | Acetyl-CoA + (4Z,7Z,10Z,13Z,16Z,19Z)-Docosahexaenoyl-CoA <-> CoA + (6Z,9Z,12Z,15Z,18Z,21Z)-3-Oxotetracosahexa-6,9,12,15,18,21-enoyl-CoA | cytosol | 2.3.1.16 | - | -
rxn07743 | Acetyl-CoA + (4Z,7Z,10Z,13Z,16Z)-Docosapentaenoyl-CoA <-> CoA + (6Z,9Z,12Z,15Z,18Z)-3-Oxotetracosapenta-6,9,12,15,18-enoyl-CoA | cytosol | 2.3.1.16 | - | -
7-methyl-3-oxo-6-octenoyl-CoA:acetyl-CoA C-acyltransferase | CoA + 7-Methyl-3-oxo-6-octenoyl-CoA <-> Acetyl-CoA + 5-Methylhex-4-enoyl-CoA | cytosol | 2.3.1.16 | - | -
3-methylcrotonyl-CoA:acetyl-CoA C-acyltransferase | CoA + 5-Methyl-3-oxo-4-hexenoyl-CoA <-> H+ + Acetyl-CoA + Dimethylacryloyl-CoA | cytosol | 2.3.1.16 | - | -
Butanoate:CoA ligase (AMP-forming) | ATP + CoA + Butyrate -> PPi + H+ + AMP + Butyryl-CoA | cytosol | 6.2.1.3 | - | -
acetyl-CoA C-acyltransferase, putative / 3-ketoacyl-CoA thiolase, putative | CoA + 3alpha,7alpha-Dihydroxy-5beta-24-oxocholestanoyl-CoA -> Propionyl-CoA + Chenodeoxyglycocholoyl-CoA | cytosol | 2.3.1.16 | - | -
3-ketoacyl-CoA thiolase | CoA + 3-Oxostearoyl-CoA -> H+ + Acetyl-CoA + Palmitoyl-CoA | cytosol | 2.3.1.16 | - | -
3_Hydroxybutyryl_CoA_reductase | NAD + M_3_Hydroxybutyryl_CoA <-> 2 H+ + NADH + Acetoacetyl-CoA | cytosol | 1.1.1.36 | NZ_CP004387_1_2462977_2460977 or NZ_CP004387_1_2848754_2850901 | -
(R)-3-Hydroxybutanoyl-CoA:NADP+ oxidoreductase | H+ + NADPH + Acetoacetyl-CoA -> NADP + (R)-3-Hydroxybutanoyl-CoA | cytosol | 1.1.1.36 | NZ_CP004387_1_2462977_2460977 or NZ_CP004387_1_2848754_2850901 | -
(S)-3-Hydroxybutanoyl-CoA:NADP+ oxidoreductase | 2 H+ + NADPH + Acetoacetyl-CoA -> NADP + 3-Hydroxybutanoyl-CoA | cytosol | 1.1.1.36 | NZ_CP004387_1_2462977_2460977 or NZ_CP004387_1_2848754_2850901 | -

Subsystem: 4-oxopentanoate degradation